One subsystem of AGORA2 Bacillus thuringiensis serovar finitimus YBT 020, a genome-scale metabolic model of Bacillus thuringiensis serovar finitimus YBT 020, version 2.01: 11 reactions and 14 genes.

reaction | equation | compartment | EC | gene rule | PMID
acyl-carrier protein synthase | apoprotein + CoA => acyl carrier protein + H+ + adenosine 3,5-bismonophosphate(4-) | cytosol | 2.7.8.7 | YBT020_RS01460 | -
3-methyl-2-oxobutanoate hydroxymethyltransferase | 3-methyl-2-oxobutanoate + H2O + 5,10-Methylenetetrahydrofolate => 2-Dehydropantoate + 5,6,7,8-Tetrahydrofolate | cytosol | 2.1.2.11 | 930170.3.1643.peg | -
2-dehydropantoate 2-reductase | 2-Dehydropantoate + H+ + NADPH => NADP+ + (R)-Pantoate | cytosol | 1.1.1.169 | 930170.3.1943.peg or 930170.3.3827.peg | -
pantothenate synthase | beta-alanine + ATP + (R)-Pantoate => AMP + H+ + (R)-Pantothenate + Diphosphate | cytosol | 6.3.2.1 | 930170.3.1644.peg | -
Pantothenate Kinase | ATP + (R)-Pantothenate => D-4-Phosphopantothenate + ADP + H+ | cytosol | 2.7.1.33 | 930170.3.2873_8.peg or 930170.3.61_9.peg | -
Phosphopantothenate-Cysteine Ligase | D-4-Phosphopantothenate + ATP + L-cysteine => N-((R)-4-Phosphopantothenoyl)-L-cysteine + AMP + H+ + Diphosphate | cytosol | 6.3.2.-, 6.3.2.5 | YBT020_RS19205 or YBT020_RS14890 | -
Phosphopantothenoylcysteine Decarboxylase | N-((R)-4-Phosphopantothenoyl)-L-cysteine + H+ => CO2 + Pantetheine 4-phosphate | cytosol | 4.1.1.36 | 930170.3.3775.peg | -
Phosphopantetheine Adenylyltransferase (Ec 2.7.7.3) | ATP + H+ + Pantetheine 4-phosphate => Dephospho-CoA + Diphosphate | cytosol | - | 930170.3.3836_15.peg or 930170.3.484_16.peg | -
Dephospho Coenzyme A Kinase | ATP + Dephospho-CoA => ADP + CoA + H+ | cytosol | 2.7.1.24 | 930170.3.4488_12.peg | -
ATP:Pantothenate 4-Phosphotransferase | ATP + pantetheine <=> ADP + H+ + Pantetheine 4-phosphate | cytosol | 2.7.1.33 | 930170.3.2873_8.peg or 930170.3.61_9.peg | -
(R)-4-Phosphopantothenate:L-Cysteine Ligase Ec:6.3.2.5 | D-4-Phosphopantothenate + CTP + L-cysteine => N-((R)-4-Phosphopantothenoyl)-L-cysteine + CMP + H+ + Diphosphate | cytosol | 6.3.2.5 | 930170.3.2897.peg or 930170.3.3775.peg | -

Genes: YBT020_RS01460, 930170.3.4488_12.peg, 930170.3.1943.peg, 930170.3.3827.peg, 930170.3.1643.peg, 930170.3.1644.peg, 930170.3.2873_8.peg, 930170.3.61_9.peg, 930170.3.3775.peg, YBT020_RS19205, YBT020_RS14890, 930170.3.3836_15.peg, 930170.3.484_16.peg, 930170.3.2897.peg

Subsystem: CoA synthesis